Bacteroides pyogenes DSM20611 (epalanques/MSBHH): Tryptophan metabolism
Organism: Bacteroides pyogenes DSM 20611 = JCM 6294
5 reactions and 2 genes.

- chorismate + L-glutamine → H+ + pyruvate + L-glutamate(1-) + anthranilate in the cytosol. anthranilate synthase (EC 4.1.3.27), encoded by g.207059.CDS.306 and unknown gene.
- Ammonium + chorismate → H2O + H+ + pyruvate + anthranilate in the cytosol. anthranilate synthase 2 (EC 4.1.3.27), encoded by g.207059.CDS.306 and unknown gene.
- L-serine + C-(3-Indolyl)-glycerol 3-phosphate → H2O + Glyceraldehyde 3-phosphate + L-tryptophan in the cytosol. tryptophan synthase (indoleglycerol phosphate) (EC 4.2.1.20), encoded by g.207059.CDS.89 and unknown gene.
- C-(3-Indolyl)-glycerol 3-phosphate ⇌ Glyceraldehyde 3-phosphate + Indole in the cytosol. (1S,2R)-1-C-(indol-3-yl)glycerol 3-phosphate (EC 4.2.1.20), encoded by unknown gene and g.207059.CDS.89.
- L-serine + Indole ⇌ H2O + L-tryptophan in the cytosol. Tryptophan synthase (indole), reversible (EC 4.2.1.20), encoded by g.207059.CDS.89 and unknown gene.